Transport, solvent extrusion in an organism or community that the file does not name
Subsystem of SRR9222262.asm1 (Gibbons-Lab/2021_microbiome_course_data), a genome-scale metabolic model of an organism or community that the file does not name. It holds 17 reactions and 7 genes.
The model file names no subsystems; reactions are grouped by the subsystem or pathway that their identifiers have in BiGG, VMH, KEGG or MetaCyc, so a group may be only a fragment of its pathway.

1. Ampicilin  transport out via proton antiport TtgABC system  cytoplasmexternal
   Ampicillin [cytosol] + H+ [periplasm] => Ampicillin [extracellular space] + H+ [cytosol]
   Genes: k141_77_40 or (k141_28_40 and k141_30_168 and k141_59_71)

2. Ampicilin  transport out via proton antiport TtgABC system  periplasmexternal
   Ampicillin [periplasm] + H+ [periplasm] => Ampicillin [extracellular space] + H+ [cytosol]
   Genes: k141_77_40 or (k141_28_40 and k141_30_168 and k141_59_71)

3. Chloramphenicol extrusion
   Chloramphenicol [cytosol] + H+ [periplasm] => Chloramphenicol [extracellular space] + H+ [cytosol]
   Genes: k141_77_40 or (k141_28_40 and k141_30_168 and k141_59_71)

4. Chloramphenicol extrusion via ABC system
   ATP [cytosol] + Chloramphenicol [cytosol] + H2O [cytosol] => ADP [cytosol] + Chloramphenicol [extracellular space] + H+ [cytosol] + Phosphate [cytosol]
   Genes: k141_78_146

5. Formaldehyde extrusion pump
   Formaldehyde [cytosol] + H+ [periplasm] => Formaldehyde [extracellular space] + H+ [cytosol]
   Genes: k141_28_39 and k141_28_40

6. Formaldehyde extrusion  pp
   Formaldehyde [cytosol] + H+ [periplasm] => Formaldehyde [periplasm] + H+ [cytosol]
   Genes: k141_67_42

7. Indole 3 acetic acid export  periplasm
   H+ [periplasm] + Indole 3 acetate [cytosol] => H+ [cytosol] + Indole 3 acetate [periplasm]

8. Indole transport out via proton antiport  cytosolexternal
   H+ [periplasm] + Indole [cytosol] => H+ [cytosol] + Indole [extracellular space]
   Genes: k141_77_40 or (k141_28_40 and k141_30_168 and k141_59_71)

9. Indole transport out via proton antiport  periplasmexternal
   H+ [periplasm] + Indole [periplasm] => H+ [cytosol] + Indole [extracellular space]
   Genes: k141_77_40 or (k141_28_40 and k141_30_168 and k141_59_71)

10. M xylene  transport out via proton antiport  cytosolexternal
   H+ [periplasm] + M-Xylene [cytosol] => H+ [cytosol] + M-Xylene [extracellular space]
   Genes: k141_77_40 or (k141_28_40 and k141_30_168 and k141_59_71)

11. M xylene transport out via proton antiport  periplasmexternal
   H+ [periplasm] + M-Xylene [periplasm] => H+ [cytosol] + M-Xylene [extracellular space]
   Genes: k141_77_40 or (k141_28_40 and k141_30_168 and k141_59_71)

12. Phenylethanol extrusiont via ABC system
   ATP [cytosol] + H2O [cytosol] + Phenylethyl alcohol [cytosol] => ADP [cytosol] + H+ [cytosol] + Phenylethyl alcohol [extracellular space] + Phosphate [cytosol]
   Genes: k141_78_146

13. P xylene  transport out via proton antiport  cytosolexternal
   H+ [periplasm] + P-methyltoluene [cytosol] => H+ [cytosol] + P-methyltoluene [extracellular space]
   Genes: k141_77_40 or (k141_28_40 and k141_30_168 and k141_59_71)

14. P xylene transport out via proton antiport  periplasmexternal
   H+ [periplasm] + P-methyltoluene [periplasm] => H+ [cytosol] + P-methyltoluene [extracellular space]
   Genes: k141_77_40 or (k141_28_40 and k141_30_168 and k141_59_71)

15. Toluene  transport out via proton antiport  cytosolexternal
   H+ [periplasm] + Toluene [cytosol] => H+ [cytosol] + Toluene [extracellular space]
   Genes: k141_77_40 or (k141_28_40 and k141_30_168 and k141_59_71)

16. Toluene transport out via proton antiport  periplasmexternal
   H+ [periplasm] + Toluene [periplasm] => H+ [cytosol] + Toluene [extracellular space]
   Genes: k141_77_40 or (k141_28_40 and k141_30_168 and k141_59_71)

17. Tetracycline transport via TtgABC  system
   H+ [periplasm] + Tetracycline [cytosol] => H+ [cytosol] + Tetracycline [extracellular space]
   Genes: k141_77_40 or (k141_28_40 and k141_30_168 and k141_59_71)

Genes: k141_77_40, k141_28_40, k141_30_168, k141_59_71, k141_78_146, k141_28_39, k141_67_42